Organism: Homo sapiens
Category: Metabolic

Reactions
1. NADH + Dihydroxyacetone phosphate + Hydrogen Ion => NAD + Glycerol 3-phosphate; catalysed by Glycerol-3-phosphate dehydrogenase [NAD(+)], cytoplasmic (GPD1)
2. Osbondoyl-CoA + Glycerol 3-phosphate => Coenzyme A + LPA(22:5(4Z,7Z,10Z,13Z,16Z)/0:0); catalysed by Glycerol-3-phosphate acyltransferase 1, mitochondrial (GPAM)
3. LPA(22:5(4Z,7Z,10Z,13Z,16Z)/0:0) + Adrenoyl-CoA => Coenzyme A + PA(22:5(4Z,7Z,10Z,13Z,16Z)/22:4(7Z,10Z,13Z,16Z)); catalysed by 1-acyl-sn-glycerol-3-phosphate acyltransferase alpha (AGPAT1)
4. PA(22:5(4Z,7Z,10Z,13Z,16Z)/22:4(7Z,10Z,13Z,16Z)) + Water => Phosphate + DG(22:5(4Z,7Z,10Z,13Z,16Z)/22:4(7Z,10Z,13Z,16Z)/0:0); catalysed by Phosphatidate phosphatase LPIN1 (LPIN1)
5. Eicosapentaenoyl-CoA + DG(22:5(4Z,7Z,10Z,13Z,16Z)/22:4(7Z,10Z,13Z,16Z)/0:0) => Coenzyme A + TG(22:5(4Z,7Z,10Z,13Z,16Z)/22:4(7Z,10Z,13Z,16Z)/20:5(5Z,8Z,11Z,14Z,17Z)); catalysed by Diacylglycerol O-acyltransferase 1 (DGAT1)

Linked pathways
Glycolysis via Dihydroxyacetone phosphate

Proteins
Glycerol-3-phosphate acyltransferase 1, mitochondrial (GPAM, Q9HCL2); Glycerol-3-phosphate dehydrogenase [NAD(+)], cytoplasmic (GPD1, P21695); 1-acyl-sn-glycerol-3-phosphate acyltransferase alpha (AGPAT1, Q99943); Diacylglycerol O-acyltransferase 1 (DGAT1, O75907); Phosphatidate phosphatase LPIN1 (LPIN1, Q14693)

Metabolites
Adrenoyl-CoA; Coenzyme A; DG(22:5(4Z,7Z,10Z,13Z,16Z)/22:4(7Z,10Z,13Z,16Z)/0:0); Dihydroxyacetone phosphate; Eicosapentaenoyl-CoA; Glycerol 3-phosphate; Hydrogen Ion; LPA(22:5(4Z,7Z,10Z,13Z,16Z)/0:0); NAD; NADH; Osbondoyl-CoA; PA(22:5(4Z,7Z,10Z,13Z,16Z)/22:4(7Z,10Z,13Z,16Z)); Phosphate; TG(22:5(4Z,7Z,10Z,13Z,16Z)/22:4(7Z,10Z,13Z,16Z)/20:5(5Z,8Z,11Z,14Z,17Z)); Water

Description
A triglyceride (TG, triacylglycerol, TAG, or triacylglyceride) is an ester derived from glycerol and three fatty acids. Triglycerides are the main constituents of body fat in humans and other animals, as well as vegetable fat. They are also present in the blood to enable the bidirectional transference of adipose fat and blood glucose from the liver, and are a major component of human skin oils. (Wikipedia) De novo biosynthesis of triglycerides is also known as the phosphatidic acid pathway, and it is mainly associated with the liver and adipose tissue. All membrane-localized enzymes are coloured dark green in the image. First, dihydroxyacetone phosphate (or glycerone phosphate) from glycolysis is used by the cytosolic enzyme glycerol-3-phosphate dehydrogenase [NAD(+)] to synthesize sn-glycerol 3-phosphate. Second, the mitochondrial outer membrane enzyme glycerol-3-phosphate acyltransferase esterifies an acyl-group to the sn-1 position of sn-glycerol 3-phosphate to form 1-acyl-sn-glycerol 3-phosphate (lysophosphatidic acid or LPA). The next three steps are localized to the endoplasmic reticulum membrane. The enzyme 1-acyl-sn-glycerol-3-phosphate acyltransferase converts LPA into phosphatidic acid (1,2-diacyl-sn-glycerol 3-phosphate) by esterifying an acyl-group to the sn-2 position of the glycerol backbone. Next, magnesium-dependent phosphatidate phosphatase catalyzes the conversion of phosphatidic acid into diacylglycerol. Last, the enzyme diacylglycerol O-acyltransferase synthesizes triacylglycerol from diacylglycerol and a fatty acyl-CoA.

References
PMID 18238778, PMID 21873652, PMID 16214399, PMID 8944226, PMID 24549054, PMID 7772607, PMID 14702039, PMID 17974005

Pathway: De Novo Triacylglycerol Biosynthesis TG(22:5(4Z,7Z,10Z,13Z,16Z)/22:4(7Z,10Z,13Z,16Z)/20:5(5Z,8Z,11Z,14Z,17Z)) (SMP0025574, PW026449)